# Carbon metabolism - Rhodococcus sp. WB1
KEGG pathway rhow01200
Organism: Rhodococcus sp. WB1 (Prokaryotes > Bacteria > Actinomycetota > Rhodococcus)
Genes are placed on KEGG's reference pathway by orthology. The organism may not use every step.
Class: Pathway map

Carbon metabolism is the most basic aspect of life. This map presents an overall view of central carbon metabolism, where the number of carbons is shown for each compound denoted by a circle, excluding a cofactor (CoA, CoM, THF, or THMPT) that is replaced by an asterisk. The map contains carbon utilization pathways of glycolysis (map00010), pentose phosphate pathway (map00030), and citrate cycle (map00020), and six known carbon fixation pathways (map00710 and map00720) as well as some pathways of methane metabolism (map00680). The six carbon fixation pathways are: (1) reductive pentose phosphate cycle (Calvin cycle) in plants and cyanobacteria that perform oxygenic photosynthesis, (2) reductive citrate cycle in photosynthetic green sulfur bacteria and some chemolithoautotrophs, (3) 3-hydroxypropionate bi-cycle in photosynthetic green nonsulfur bacteria, two variants of 4-hydroxybutyrate pathways in Crenarchaeota called (4) hydroxypropionate-hydroxybutyrate cycle and (5) dicarboxylate-hydroxybutyrate cycle, and (6) reductive acetyl-CoA pathway in methanogenic bacteria.

Pentose phosphate pathway (Pentose phosphate cycle) (module M00004, complete in this genome)
Step 1: beta-D-Glucose 6-phosphate => D-Glucono-1,5-lactone 6-phosphate. beta-D-Glucose 6-phosphate + NADP+ <=> D-Glucono-1,5-lactone 6-phosphate + NADPH + H+ (R02736, EC 1.1.1.363, 1.1.1.49). Catalysed by glucose-6-phosphate 1-dehydrogenase: A4U64_11550, A4U64_25785. Alternatively: beta-D-Glucose 6-phosphate + NAD+ <=> D-Glucono-1,5-lactone 6-phosphate + NADH + H+ (R10907, EC 1.1.1.363). Catalysed by glucose-6-phosphate 1-dehydrogenase: A4U64_11550, A4U64_25785.
Step 2: D-Glucono-1,5-lactone 6-phosphate => 6-Phospho-D-gluconate. D-Glucono-1,5-lactone 6-phosphate + H2O <=> 6-Phospho-D-gluconate (R02035, EC 3.1.1.31). Catalysed by 6-phosphogluconolactonase: A4U64_11560.
Step 3: 6-Phospho-D-gluconate => D-Ribulose 5-phosphate. 6-Phospho-D-gluconate + NADP+ <=> D-Ribulose 5-phosphate + CO2 + NADPH + H+ (R01528, EC 1.1.1.44). Catalysed by 6-phosphogluconate dehydrogenase: A4U64_10750. Alternatively: 6-Phospho-D-gluconate + NAD+ <=> D-Ribulose 5-phosphate + CO2 + NADH + H+ (R10221, EC 1.1.1.343). Catalysed by 6-phosphogluconate dehydrogenase: A4U64_10750.
Step 4: D-Ribulose 5-phosphate <=> D-Xylulose 5-phosphate (R01529, EC 5.1.3.1). Catalysed by ribulose-phosphate 3-epimerase: A4U64_11655, A4U64_17975.
Step 5: From the product of step 3: D-Ribulose 5-phosphate <=> D-Ribose 5-phosphate. D-Ribose 5-phosphate <=> D-Ribulose 5-phosphate (R01056, EC 5.3.1.6). Catalysed by ribose 5-phosphate isomerase B: A4U64_13855.
Step 6: D-Ribose 5-phosphate + D-Xylulose 5-phosphate <=> Sedoheptulose 7-phosphate + D-Glyceraldehyde 3-phosphate. Sedoheptulose 7-phosphate + D-Glyceraldehyde 3-phosphate <=> D-Ribose 5-phosphate + D-Xylulose 5-phosphate (R01641, EC 2.2.1.1). Catalysed by transketolase: A4U64_11540, A4U64_20415, A4U64_20420.
Step 7: Sedoheptulose 7-phosphate + D-Glyceraldehyde 3-phosphate <=> D-Erythrose 4-phosphate + D-Fructose 6-phosphate (R08575, EC 2.2.1.2). Catalysed by transaldolase: A4U64_11545.
Step 8: D-Erythrose 4-phosphate + D-Xylulose 5-phosphate <=> D-Fructose 6-phosphate + D-Glyceraldehyde 3-phosphate. D-Fructose 6-phosphate + D-Glyceraldehyde 3-phosphate <=> D-Erythrose 4-phosphate + D-Xylulose 5-phosphate (R01067, EC 2.2.1.1). Catalysed by transketolase: A4U64_11540, A4U64_20415, A4U64_20420.
Step 9: D-Fructose 6-phosphate <=> alpha-D-Glucose 6-phosphate. alpha-D-Glucose 6-phosphate <=> D-Fructose 6-phosphate (R13199, EC 5.3.1.9). Catalysed by glucose-6-phosphate isomerase: A4U64_17800, A4U64_26605.
Step 10: alpha-D-Glucose 6-phosphate <=> beta-D-Glucose 6-phosphate (R02739, EC 5.3.1.9). Catalysed by glucose-6-phosphate isomerase: A4U64_17800, A4U64_26605.

Glycolysis (Embden-Meyerhof pathway), glucose => pyruvate (module M00001, complete in this genome)
Step 1: alpha-D-Glucose => alpha-D-Glucose 6-phosphate. ATP + alpha-D-Glucose <=> ADP + alpha-D-Glucose 6-phosphate (R01786, EC 2.7.1.2). Catalysed by glucokinase: A4U64_02040, A4U64_09260, A4U64_25760. Alternatively: Polyphosphate + alpha-D-Glucose <=> Polyphosphate + alpha-D-Glucose 6-phosphate (R02189, EC 2.7.1.63). Catalysed by polyphosphate glucokinase: A4U64_12520.
Step 2: alpha-D-Glucose 6-phosphate <=> D-Fructose 6-phosphate. Reaction R13199 (A4U64_17800, A4U64_26605), as in step 9 of module M00004.
Step 3: D-Fructose 6-phosphate => D-Fructose 1,6-bisphosphate. ATP + D-Fructose 6-phosphate <=> ADP + D-Fructose 1,6-bisphosphate (R00756, EC 2.7.1.11). Catalysed by 6-phosphofructokinase 2: A4U64_11665; ATP-dependent phosphofructokinase / diphosphate-dependent phosphofructokinase: A4U64_08320.
Step 4: D-Fructose 1,6-bisphosphate <=> Glycerone phosphate + D-Glyceraldehyde 3-phosphate (R01068, EC 4.1.2.13). Catalysed by fructose-bisphosphate aldolase, class II: A4U64_04140.
Step 5: Glycerone phosphate <=> D-Glyceraldehyde 3-phosphate. D-Glyceraldehyde 3-phosphate <=> Glycerone phosphate (R01015, EC 5.3.1.1). Catalysed by triosephosphate isomerase (TIM): A4U64_11595.
Step 6: D-Glyceraldehyde 3-phosphate <=> 3-Phospho-D-glyceroyl phosphate. D-Glyceraldehyde 3-phosphate + Orthophosphate + NAD+ <=> 3-Phospho-D-glyceroyl phosphate + NADH + H+ (R01061, EC 1.2.1.12). Catalysed by glyceraldehyde 3-phosphate dehydrogenase (phosphorylating): A4U64_11605, A4U64_24035.
Step 7: 3-Phospho-D-glyceroyl phosphate <=> 3-Phospho-D-glycerate. ATP + 3-Phospho-D-glycerate <=> ADP + 3-Phospho-D-glyceroyl phosphate (R01512, EC 2.7.2.3). Catalysed by phosphoglycerate kinase: pgk (A4U64_11600).
Step 8: 3-Phospho-D-glycerate <=> 2-Phospho-D-glycerate. 2-Phospho-D-glycerate <=> 3-Phospho-D-glycerate (R01518, EC 5.4.2.11). Catalysed by 2,3-bisphosphoglycerate-dependent phosphoglycerate mutase: A4U64_05330.
Step 9: 2-Phospho-D-glycerate <=> Phosphoenolpyruvate. 2-Phospho-D-glycerate <=> Phosphoenolpyruvate + H2O (R00658, EC 4.2.1.11). Catalysed by enolase 1/2/3: A4U64_16980.
Step 10: Phosphoenolpyruvate => Pyruvate. ATP + Pyruvate <=> ADP + Phosphoenolpyruvate (R00200, EC 2.7.1.40). Catalysed by pyruvate kinase: A4U64_09975, A4U64_10400, A4U64_21045.

Citrate cycle (TCA cycle, Krebs cycle) (module M00009, complete in this genome)
Step 1: Acetyl-CoA + Oxaloacetate <=> Citrate. Citrate + CoA <=> Acetyl-CoA + H2O + Oxaloacetate (R00351, EC 2.3.3.1). Catalysed by citrate synthase: A4U64_18340, A4U64_18370.
Step 2: Citrate => Isocitrate. Citrate <=> cis-Aconitate + H2O (R01325, EC 4.2.1.3). Catalysed by aconitate hydratase A / 2-methylisocitrate dehydratase: A4U64_11430. Then: Isocitrate <=> cis-Aconitate + H2O (R01900, EC 4.2.1.3). Catalysed by aconitate hydratase A / 2-methylisocitrate dehydratase: A4U64_11430. Alternatively: Citrate <=> Isocitrate (R01324, EC 4.2.1.3). Catalysed by aconitate hydratase A / 2-methylisocitrate dehydratase: A4U64_11430.
Step 3: Isocitrate => 2-Oxoglutarate. Isocitrate + NADP+ <=> Oxalosuccinate + NADPH + H+ (R01899, EC 1.1.1.42). Catalysed by isocitrate dehydrogenase: A4U64_07010. Then: Oxalosuccinate <=> 2-Oxoglutarate + CO2 (R00268, EC 1.1.1.42). Catalysed by isocitrate dehydrogenase: A4U64_07010. Alternatively: Isocitrate + NADP+ <=> 2-Oxoglutarate + CO2 + NADPH + H+ (R00267, EC 1.1.1.42). Catalysed by isocitrate dehydrogenase: A4U64_07010.
Step 4: 2-Oxoglutarate + Enzyme N6-(lipoyl)lysine => [Dihydrolipoyllysine-residue succinyltransferase] S-succinyldihydrolipoyllysine. 2-Oxoglutarate + Thiamin diphosphate <=> 3-Carboxy-1-hydroxypropyl-ThPP + CO2 (R00621, EC 1.2.4.2). Catalysed by multifunctional 2-oxoglutarate metabolism enzyme: kgd (A4U64_15985). Then: 3-Carboxy-1-hydroxypropyl-ThPP + Enzyme N6-(lipoyl)lysine <=> [Dihydrolipoyllysine-residue succinyltransferase] S-succinyldihydrolipoyllysine + Thiamin diphosphate (R03316, EC 1.2.4.2). Catalysed by multifunctional 2-oxoglutarate metabolism enzyme: kgd. Alternatively: 2-Oxoglutarate + Enzyme N6-(lipoyl)lysine <=> [Dihydrolipoyllysine-residue succinyltransferase] S-succinyldihydrolipoyllysine + CO2 (R01700, EC 1.2.4.2). Catalysed by multifunctional 2-oxoglutarate metabolism enzyme: kgd.
Step 5: [Dihydrolipoyllysine-residue succinyltransferase] S-succinyldihydrolipoyllysine => Succinyl-CoA + Enzyme N6-(dihydrolipoyl)lysine. Succinyl-CoA + Enzyme N6-(dihydrolipoyl)lysine <=> CoA + [Dihydrolipoyllysine-residue succinyltransferase] S-succinyldihydrolipoyllysine (R02570, EC 2.3.1.61). Catalysed by multifunctional 2-oxoglutarate metabolism enzyme: kgd.
Step 6: Enzyme N6-(dihydrolipoyl)lysine => Enzyme N6-(lipoyl)lysine. Enzyme N6-(dihydrolipoyl)lysine + NAD+ <=> Enzyme N6-(lipoyl)lysine + NADH + H+ (R07618, EC 1.8.1.4). Catalysed by dihydrolipoyl dehydrogenase: A4U64_02365, A4U64_04855.
* Alternative to steps 4-5: 2-Oxoglutarate <=> Succinyl-CoA. 2 Reduced ferredoxin + Succinyl-CoA + CO2 + 2 H+ <=> 2 Oxidized ferredoxin + 2-Oxoglutarate + CoA (R01197, EC 1.2.7.11, 1.2.7.3). Catalysed by 2-oxoglutarate/2-oxoacid ferredoxin oxidoreductase subunit alpha: A4U64_26465; 2-oxoglutarate/2-oxoacid ferredoxin oxidoreductase subunit beta: A4U64_26470.
Step 7: Succinyl-CoA <=> Succinate. ATP + Succinate + CoA <=> ADP + Orthophosphate + Succinyl-CoA (R00405, EC 6.2.1.5). Catalysed by succinyl-CoA synthetase alpha subunit: A4U64_17765; succinyl-CoA synthetase beta subunit: A4U64_17770. Alternatively: Succinyl-CoA + Acetate <=> Acetyl-CoA + Succinate (R10343, EC 2.8.3.18). Catalysed by succinyl-CoA:acetate CoA-transferase: A4U64_13545.
Step 8: Succinate <=> Fumarate. Quinone + Succinate <=> Hydroquinone + Fumarate (R02164, EC 1.3.5.1). Catalysed by succinate dehydrogenase flavoprotein subunit: A4U64_07050, A4U64_09730; succinate dehydrogenase iron-sulfur subunit: A4U64_07045, A4U64_09735; succinate dehydrogenase cytochrome b subunit: A4U64_07060; succinate dehydrogenase membrane anchor subunit: A4U64_07055.
Step 9: Fumarate <=> (S)-Malate. (S)-Malate <=> Fumarate + H2O (R01082, EC 4.2.1.2). Catalysed by fumarate hydratase, class I: A4U64_16380; fumarate hydratase, class II: aspA (A4U64_16760).
Step 10: (S)-Malate => Oxaloacetate. (S)-Malate + NAD+ <=> Oxaloacetate + NADH + H+ (R00342, EC 1.1.1.37). Catalysed by malate dehydrogenase: A4U64_12375. Alternatively: (S)-Malate + Quinone <=> Oxaloacetate + Hydroquinone (R00361, EC 1.1.5.4). Catalysed by malate dehydrogenase (quinone): A4U64_13125.

Glyoxylate cycle (module M00012, complete in this genome)
Step 1: Acetyl-CoA + Oxaloacetate <=> Citrate. Reaction R00351 (A4U64_18340, A4U64_18370), as in step 1 of module M00009.
Step 2: Citrate => cis-Aconitate. Reaction R01325 (A4U64_11430), as in step 2 of module M00009.
Step 3: cis-Aconitate => Isocitrate. Reaction R01900 (A4U64_11430), as in step 2 of module M00009.
Step 4: Isocitrate => Glyoxylate. Isocitrate <=> Succinate + Glyoxylate (R00479, EC 4.1.3.1). Catalysed by isocitrate/methylisocitrate lyase: A4U64_04950.
Step 5: Acetyl-CoA + Glyoxylate <=> (S)-Malate. (S)-Malate + CoA <=> Acetyl-CoA + H2O + Glyoxylate (R00472, EC 2.3.3.9). Catalysed by malate synthase: A4U64_10705.
Step 6: (S)-Malate <=> Oxaloacetate. Reaction R00342 (A4U64_12375), as in step 10 of module M00009.

Entner-Doudoroff pathway, glucose-6P => glyceraldehyde-3P + pyruvate (module M00008, complete in this genome)
Step 1: beta-D-Glucose 6-phosphate => D-Glucono-1,5-lactone 6-phosphate. Reaction R02736 (A4U64_11550, A4U64_25785), as in step 1 of module M00004.
Step 2: D-Glucono-1,5-lactone 6-phosphate => 6-Phospho-D-gluconate. Reaction R02035 (A4U64_11560), as in step 2 of module M00004.
Step 3: 6-Phospho-D-gluconate => 2-Dehydro-3-deoxy-6-phospho-D-gluconate. 6-Phospho-D-gluconate <=> 2-Dehydro-3-deoxy-6-phospho-D-gluconate + H2O (R02036, EC 4.2.1.12). Catalysed by phosphogluconate dehydratase: A4U64_25780.
Step 4: 2-Dehydro-3-deoxy-6-phospho-D-gluconate <=> D-Glyceraldehyde 3-phosphate + Pyruvate (R05605, EC 4.1.2.14). Catalysed by 2-dehydro-3-deoxyphosphogluconate aldolase / (4S)-4-hydroxy-2-oxoglutarate aldolase: A4U64_25775.

Glycine cleavage system (module M00621, complete in this genome)
Step 1: Glycine + Lipoylprotein <=> [Protein]-S8-aminomethyldihydrolipoyllysine + CO2 (R03425, EC 1.4.4.2). Catalysed by glycine cleavage system P protein (glycine dehydrogenase): A4U64_10690.
Step 2: [Protein]-S8-aminomethyldihydrolipoyllysine + Tetrahydrofolate <=> Dihydrolipoylprotein + 5,10-Methylenetetrahydrofolate + Ammonia (R04125, EC 2.1.2.10). Catalysed by glycine cleavage system T protein (aminomethyltransferase): A4U64_09125.
Step 3: Dihydrolipoylprotein => Lipoylprotein. Dihydrolipoylprotein + NAD+ <=> Lipoylprotein + NADH + H+ (R03815, EC 1.8.1.4). Catalysed by dihydrolipoyl dehydrogenase: A4U64_02365, A4U64_04855.
Step 4: From the substrate of step 2: Glycine + Tetrahydrofolate => Ammonia + 5,10-Methylenetetrahydrofolate. Glycine + Tetrahydrofolate + NAD+ <=> 5,10-Methylenetetrahydrofolate + Ammonia + CO2 + NADH + H+ (R01221, EC 1.4.1.27). Catalysed by glycine cleavage system P protein (glycine dehydrogenase): A4U64_10690; dihydrolipoyl dehydrogenase: A4U64_02365, A4U64_04855; glycine cleavage system T protein (aminomethyltransferase): A4U64_09125; glycine cleavage system H protein: A4U64_10665.

Serine biosynthesis, glycerate-3P => serine (module M00020, complete in this genome)
Step 1: 3-Phospho-D-glycerate => 3-Phosphonooxypyruvate. 3-Phospho-D-glycerate + NAD+ <=> 3-Phosphonooxypyruvate + NADH + H+ (R01513, EC 1.1.1.95). Catalysed by D-3-phosphoglycerate dehydrogenase / 2-oxoglutarate reductase: A4U64_08380.
Step 2: 3-Phosphonooxypyruvate => O-Phospho-L-serine. O-Phospho-L-serine + 2-Oxoglutarate <=> 3-Phosphonooxypyruvate + L-Glutamate (R04173, EC 2.6.1.52). Catalysed by phosphoserine aminotransferase: A4U64_18375.
Step 3: O-Phospho-L-serine => L-Serine. O-Phospho-L-serine + H2O <=> L-Serine + Orthophosphate (R00582, EC 3.1.3.3). Catalysed by phosphoserine phosphatase: A4U64_08160.

Propanoyl-CoA metabolism, propanoyl-CoA => succinyl-CoA (module M00741, complete in this genome)
Step 1: Propanoyl-CoA => (S)-Methylmalonyl-CoA. ATP + Propanoyl-CoA + HCO3- <=> ADP + Orthophosphate + (S)-Methylmalonyl-CoA (R01859, EC 6.4.1.3). Catalysed by acetyl-CoA/propionyl-CoA/long-chain acyl-CoA carboxylase, biotin carboxylase, biotin carboxyl carrier protein: A4U64_07335; acetyl-CoA/propionyl-CoA carboxylase carboxyl transferase subunit: A4U64_08860; propionyl-CoA/long-chain acyl-CoA carboxylase carboxyl transferase subunit: A4U64_07380; acyl-CoA carboxylase epsilon subunit: A4U64_07375.
Step 2: (S)-Methylmalonyl-CoA => (R)-Methylmalonyl-CoA. (R)-Methylmalonyl-CoA <=> (S)-Methylmalonyl-CoA (R02765, EC 5.1.99.1). Catalysed by methylmalonyl-CoA/ethylmalonyl-CoA epimerase: A4U64_14355, A4U64_20175.
Step 3: (R)-Methylmalonyl-CoA <=> Succinyl-CoA (R00833, EC 5.4.99.2). Catalysed by methylmalonyl-CoA mutase: A4U64_11345, A4U64_11350.

Pyruvate oxidation, pyruvate => acetyl-CoA (module M00307, complete in this genome)
Step 1: Pyruvate + Thiamin diphosphate => 2-(alpha-Hydroxyethyl)thiamine diphosphate. Pyruvate + Thiamin diphosphate <=> 2-(alpha-Hydroxyethyl)thiamine diphosphate + CO2 (R00014, EC 1.2.4.1). Catalysed by pyruvate dehydrogenase E1 component subunit alpha: A4U64_10010; pyruvate dehydrogenase E1 component subunit beta: A4U64_10015; pyruvate dehydrogenase E1 component: A4U64_08885.
Step 2: 2-(alpha-Hydroxyethyl)thiamine diphosphate + Enzyme N6-(lipoyl)lysine <=> [Dihydrolipoyllysine-residue acetyltransferase] S-acetyldihydrolipoyllysine + Thiamin diphosphate (R03270, EC 1.2.4.1). Catalysed by pyruvate dehydrogenase E1 component subunit alpha: A4U64_10010; pyruvate dehydrogenase E1 component subunit beta: A4U64_10015; pyruvate dehydrogenase E1 component: A4U64_08885.
Step 3: [Dihydrolipoyllysine-residue acetyltransferase] S-acetyldihydrolipoyllysine => Acetyl-CoA + Enzyme N6-(dihydrolipoyl)lysine. Acetyl-CoA + Enzyme N6-(dihydrolipoyl)lysine <=> CoA + [Dihydrolipoyllysine-residue acetyltransferase] S-acetyldihydrolipoyllysine (R02569, EC 2.3.1.12). Catalysed by pyruvate dehydrogenase E2 component (dihydrolipoyllysine-residue acetyltransferase): A4U64_02360, A4U64_09115, A4U64_27115.
* Alternative to steps 1-3: Pyruvate => Acetyl-CoA. Pyruvate + CoA + NAD+ <=> Acetyl-CoA + CO2 + NADH + H+ (R00209, EC 1.2.1.104). Catalysed by pyruvate dehydrogenase E1 component subunit alpha: A4U64_10010; pyruvate dehydrogenase E1 component subunit beta: A4U64_10015; pyruvate dehydrogenase E1 component: A4U64_08885; dihydrolipoyl dehydrogenase: A4U64_02365, A4U64_04855; pyruvate dehydrogenase E2 component (dihydrolipoyllysine-residue acetyltransferase): A4U64_02360, A4U64_09115, A4U64_27115. Alternatively: 2 Reduced ferredoxin + Acetyl-CoA + CO2 + 2 H+ <=> 2 Oxidized ferredoxin + Pyruvate + CoA (R01196, EC 1.2.7.1, 1.2.7.11). Catalysed by 2-oxoglutarate/2-oxoacid ferredoxin oxidoreductase subunit alpha: A4U64_26465; 2-oxoglutarate/2-oxoacid ferredoxin oxidoreductase subunit beta: A4U64_26470; pyruvate-ferredoxin/flavodoxin oxidoreductase: A4U64_01010. Alternatively: Pyruvate + CoA + Oxidized flavodoxin <=> Acetyl-CoA + CO2 + Reduced flavodoxin (R10866, EC 1.2.8.1). Catalysed by pyruvate-ferredoxin/flavodoxin oxidoreductase: A4U64_01010.
Step 4: Enzyme N6-(dihydrolipoyl)lysine => Enzyme N6-(lipoyl)lysine. Reaction R07618 (A4U64_02365, A4U64_04855), as in step 6 of module M00009.

Phosphate acetyltransferase-acetate kinase pathway, acetyl-CoA => acetate (module M00579, complete in this genome)
Step 1: Acetyl-CoA <=> Acetyl phosphate. Acetyl-CoA + Orthophosphate <=> CoA + Acetyl phosphate (R00230, EC 2.3.1.8). Catalysed by phosphate acetyltransferase: A4U64_04540.
Step 2: Acetyl phosphate <=> Acetate. ATP + Acetate <=> ADP + Acetyl phosphate (R00315, EC 2.7.2.1). Catalysed by acetate kinase: A4U64_04545.

Reductive citrate cycle (Arnon-Buchanan cycle) (module M00173, partly present)
Step 1: Acetyl-CoA <=> Pyruvate. Reaction R01196 (A4U64_26465, A4U64_26470, A4U64_01010), as in the alternative to steps 1-3 of module M00307. Alternatively: Reaction R10866 (A4U64_01010), as in the alternative to steps 1-3 of module M00307.
Step 2: Pyruvate => Phosphoenolpyruvate. ATP + Pyruvate + H2O <=> AMP + Phosphoenolpyruvate + Orthophosphate (R00199, EC 2.7.9.2). Catalysed by pyruvate, water dikinase: A4U64_11660.
Step 3: Phosphoenolpyruvate => Oxaloacetate. Orthophosphate + Oxaloacetate <=> H2O + Phosphoenolpyruvate + CO2 (R00345, EC 4.1.1.31). Catalysed by phosphoenolpyruvate carboxylase: A4U64_11585.
* Alternative to steps 2-3: Pyruvate => Oxaloacetate. ATP + Pyruvate + HCO3- <=> ADP + Orthophosphate + Oxaloacetate (R00344, EC 6.4.1.1). Catalysed by pyruvate carboxylase: A4U64_13505.
Step 4: Oxaloacetate <=> (S)-Malate. Reaction R00342 (A4U64_12375), as in step 10 of module M00009.
Step 5: (S)-Malate <=> Fumarate. Reaction R01082 (A4U64_16380, aspA), as in step 9 of module M00009.
Step 6: Fumarate <=> Succinate. Reaction R02164 (A4U64_07050, A4U64_09730, A4U64_07045, A4U64_09735, A4U64_07060, A4U64_07055), as in step 8 of module M00009.
Step 7: Succinate <=> Succinyl-CoA. Reaction R00405 (A4U64_17765, A4U64_17770), as in step 7 of module M00009.
Step 8: Succinyl-CoA <=> 2-Oxoglutarate. Reaction R01197 (A4U64_26465, A4U64_26470), as in the alternative to steps 4-5 of module M00009.
Step 9: 2-Oxoglutarate <=> Isocitrate. Reaction R00267 (A4U64_07010), as in step 3 of module M00009.
Step 10: Isocitrate => cis-Aconitate. Reaction R01900 (A4U64_11430), as in step 2 of module M00009.
Step 11: cis-Aconitate => Citrate. Reaction R01325 (A4U64_11430), as in step 2 of module M00009.
Step 12: Citrate => (3S)-Citryl-CoA. Reaction R01322. No gene is listed for this step.
Step 13: (3S)-Citryl-CoA => Oxaloacetate + Acetyl-CoA. Reaction R00354. No gene is listed for this step.

Reductive pentose phosphate cycle (Calvin cycle) (module M00165, partly present)
Step 1: CO2 + D-Ribulose 1,5-bisphosphate => 3-Phospho-D-glycerate. Reaction R00024. No gene is listed for this step.
Step 2: 3-Phospho-D-glycerate <=> 3-Phospho-D-glyceroyl phosphate. Reaction R01512 (pgk), as in step 7 of module M00001.
Step 3: 3-Phospho-D-glyceroyl phosphate <=> D-Glyceraldehyde 3-phosphate. Reaction R01061 (A4U64_11605, A4U64_24035), as in step 6 of module M00001.
Step 4: D-Glyceraldehyde 3-phosphate <=> Glycerone phosphate. Reaction R01015 (A4U64_11595), as in step 5 of module M00001.
Step 5: D-Glyceraldehyde 3-phosphate + Glycerone phosphate <=> D-Fructose 1,6-bisphosphate. Reaction R01068 (A4U64_04140), as in step 4 of module M00001.
Step 6: D-Fructose 1,6-bisphosphate => D-Fructose 6-phosphate. D-Fructose 1,6-bisphosphate + H2O <=> D-Fructose 6-phosphate + Orthophosphate (R00762, EC 3.1.3.11). Catalysed by fructose-1,6-bisphosphatase II: A4U64_16755.
Step 7: D-Fructose 6-phosphate + D-Glyceraldehyde 3-phosphate <=> D-Erythrose 4-phosphate + D-Xylulose 5-phosphate. Reaction R01067 (A4U64_11540, A4U64_20415, A4U64_20420), as in step 8 of module M00004.
Step 8: D-Erythrose 4-phosphate + Glycerone phosphate => Sedoheptulose 1,7-bisphosphate. Sedoheptulose 1,7-bisphosphate <=> Glycerone phosphate + D-Erythrose 4-phosphate (R01829, EC 4.1.2.13). Catalysed by fructose-bisphosphate aldolase, class II: A4U64_04140.
Step 9: From the product of step 7: D-Erythrose 4-phosphate + D-Fructose 6-phosphate <=> Sedoheptulose 7-phosphate + D-Glyceraldehyde 3-phosphate. Reaction R08575 (A4U64_11545), as in step 7 of module M00004.
Step 10: From the product of step 8: Sedoheptulose 1,7-bisphosphate => Sedoheptulose 7-phosphate. Reaction R01845. No gene is listed for this step.
Step 11: Sedoheptulose 7-phosphate + D-Glyceraldehyde 3-phosphate <=> D-Ribose 5-phosphate + D-Xylulose 5-phosphate. Reaction R01641 (A4U64_11540, A4U64_20415, A4U64_20420), as in step 6 of module M00004.
Step 12: D-Ribose 5-phosphate <=> D-Ribulose 5-phosphate. Reaction R01056 (A4U64_13855), as in step 5 of module M00004.
Step 13: From the product of step 11: D-Xylulose 5-phosphate <=> D-Ribulose 5-phosphate. Reaction R01529 (A4U64_11655, A4U64_17975), as in step 4 of module M00004.
Step 14: D-Ribulose 5-phosphate => D-Ribulose 1,5-bisphosphate. Reaction R01523. No gene is listed for this step.

Further reactions
* Acetyl-CoA => Malonyl-CoA. ATP + Acetyl-CoA + HCO3- <=> ADP + Orthophosphate + Malonyl-CoA (R00742, EC 6.4.1.2). Catalysed by acetyl-CoA carboxylase biotin carboxyl carrier protein: A4U64_07635; acetyl-CoA/propionyl-CoA/long-chain acyl-CoA carboxylase, biotin carboxylase, biotin carboxyl carrier protein: A4U64_07335; acetyl-CoA/propionyl-CoA carboxylase carboxyl transferase subunit: A4U64_08860.
* 3-Hydroxypropionyl-CoA => Propenoyl-CoA. 3-Hydroxypropionyl-CoA <=> Propenoyl-CoA + H2O (R03045, EC 4.2.1.17). Catalysed by 3-hydroxyacyl-CoA dehydrogenase / enoyl-CoA hydratase / 3-hydroxybutyryl-CoA epimerase: A4U64_22255.
* 2-Methylfumaryl-CoA <=> 3-Methylfumaryl-CoA (R09283, EC 5.4.1.3). Catalysed by 2-methylfumaryl-CoA isomerase: A4U64_25950, A4U64_26150.
* Crotonoyl-CoA <=> (S)-3-Hydroxybutanoyl-CoA. (S)-3-Hydroxybutanoyl-CoA <=> Crotonoyl-CoA + H2O (R03026, EC 4.2.1.150, 4.2.1.17). Catalysed by short-chain-enoyl-CoA hydratase: A4U64_18135; 3-hydroxyacyl-CoA dehydrogenase / enoyl-CoA hydratase / 3-hydroxybutyryl-CoA epimerase: A4U64_22255.
* (S)-3-Hydroxybutanoyl-CoA <=> Acetoacetyl-CoA. (S)-3-Hydroxybutanoyl-CoA + NAD+ <=> Acetoacetyl-CoA + NADH + H+ (R01975, EC 1.1.1.35). Catalysed by 3-hydroxyacyl-CoA dehydrogenase / enoyl-CoA hydratase / 3-hydroxybutyryl-CoA epimerase: A4U64_22255.
* Acetoacetyl-CoA <=> Acetyl-CoA. 2 Acetyl-CoA <=> CoA + Acetoacetyl-CoA (R00238, EC 2.3.1.9). Catalysed by acetyl-CoA C-acetyltransferase: A4U64_00315, A4U64_00490, A4U64_02140, A4U64_14350, A4U64_14865, A4U64_17345, A4U64_19025, A4U64_20365, A4U64_20595, A4U64_22260, A4U64_25055, A4U64_25985, A4U64_26145, A4U64_26185.
* Acetoacetyl-CoA <=> (R)-3-Hydroxybutanoyl-CoA. (R)-3-Hydroxybutanoyl-CoA + NADP+ <=> Acetoacetyl-CoA + NADPH + H+ (R01977, EC 1.1.1.36). Catalysed by acetoacetyl-CoA reductase: A4U64_15475.
* (2S)-Ethylmalonyl-CoA <=> (2R)-Ethylmalonyl-CoA (R09979, EC 5.1.99.1). Catalysed by methylmalonyl-CoA/ethylmalonyl-CoA epimerase: A4U64_14355, A4U64_20175.
* Hydrogen peroxide => Oxygen. 2 Hydrogen peroxide <=> Oxygen + 2 H2O (R00009, EC 1.11.1.6). Catalysed by catalase: A4U64_04335, A4U64_21690, A4U64_24860.
* Glycine => L-Serine. 5,10-Methylenetetrahydrofolate + Glycine + H2O <=> Tetrahydrofolate + L-Serine (R00945, EC 2.1.2.1). Catalysed by glycine hydroxymethyltransferase: A4U64_16825.
* (S)-Malate <=> Pyruvate. (S)-Malate + NAD+ <=> Pyruvate + CO2 + NADH + H+ (R00214, EC 1.1.1.38). Catalysed by malate dehydrogenase (oxaloacetate-decarboxylating): A4U64_16015.
* Acetate => Acetyl-CoA. ATP + Acetate + CoA <=> AMP + Diphosphate + Acetyl-CoA (R00235, EC 6.2.1.1). Catalysed by acetyl-CoA synthetase: A4U64_13150, A4U64_21540.
* 10-Formyltetrahydrofolate => 5,10-Methenyltetrahydrofolate. 5,10-Methenyltetrahydrofolate + H2O <=> 10-Formyltetrahydrofolate + H+ (R01655, EC 3.5.4.9). Catalysed by methylenetetrahydrofolate dehydrogenase (NADP+) / methenyltetrahydrofolate cyclohydrolase: A4U64_06990.
* 5,10-Methenyltetrahydrofolate => 5,10-Methylenetetrahydrofolate. 5,10-Methylenetetrahydrofolate + NADP+ <=> 5,10-Methenyltetrahydrofolate + NADPH (R01220, EC 1.5.1.5). Catalysed by methylenetetrahydrofolate dehydrogenase (NADP+) / methenyltetrahydrofolate cyclohydrolase: A4U64_06990.
* 5,10-Methylenetetrahydrofolate => 5-Methyltetrahydrofolate. 5-Methyltetrahydrofolate + NAD+ <=> 5,10-Methylenetetrahydrofolate + NADH + H+ (R07168, EC 1.5.1.54). Catalysed by methylenetetrahydrofolate reductase (NADH): A4U64_09310.
* Propanoyl-CoA => Propenoyl-CoA. Propanoyl-CoA + Oxygen <=> Propenoyl-CoA + Hydrogen peroxide (R12356, EC 1.3.3.6). Catalysed by acyl-CoA oxidase: A4U64_05475.
* 3-Oxopropanoate => Acetyl-CoA. 3-Oxopropanoate + CoA + NAD+ <=> Acetyl-CoA + CO2 + NADH + H+ (R00705, EC 1.2.1.18, 1.2.1.27). Catalysed by malonate-semialdehyde dehydrogenase (acetylating) / methylmalonate-semialdehyde dehydrogenase: A4U64_14615.
* 3-Oxopropanoate => Acetyl-CoA. 3-Oxopropanoate + CoA + NADP+ <=> Acetyl-CoA + CO2 + NADPH + H+ (R00706, EC 1.2.1.18). Catalysed by malonate-semialdehyde dehydrogenase (acetylating) / methylmalonate-semialdehyde dehydrogenase: A4U64_14615.
* L-Serine => O-Acetyl-L-serine. L-Serine + Acetyl-CoA <=> O-Acetyl-L-serine + CoA (R00586, EC 2.3.1.30). Catalysed by serine O-acetyltransferase: A4U64_02015, A4U64_17085.
* D-Ribose 5-phosphate <=> 5-Phospho-alpha-D-ribose 1-diphosphate. ATP + D-Ribose 5-phosphate <=> AMP + 5-Phospho-alpha-D-ribose 1-diphosphate (R01049, EC 2.7.6.1). Catalysed by ribose-phosphate pyrophosphokinase: A4U64_17230.
* (Z)-But-2-ene-1,2,3-tricarboxylate <=> (2S,3R)-3-Hydroxybutane-1,2,3-tricarboxylate. (2S,3R)-3-Hydroxybutane-1,2,3-tricarboxylate <=> (Z)-But-2-ene-1,2,3-tricarboxylate + H2O (R04425, EC 4.2.1.99). Catalysed by aconitate hydratase A / 2-methylisocitrate dehydratase: A4U64_11430.
* Butanoyl-CoA => Crotonoyl-CoA. Butanoyl-CoA + FAD <=> FADH2 + Crotonoyl-CoA (R01175, EC 1.3.3.6). Catalysed by acyl-CoA oxidase: A4U64_05475.
* (S)-3-Hydroxybutanoyl-CoA <=> Acetoacetyl-CoA. (S)-3-Hydroxybutanoyl-CoA + NADP+ <=> Acetoacetyl-CoA + NADPH + H+ (R01976, EC 1.1.1.157). Catalysed by 3-hydroxybutyryl-CoA dehydrogenase: A4U64_00750, A4U64_01235, A4U64_03165, A4U64_04955, A4U64_18095.
* 2-Oxoglutarate => Succinyl-CoA. 2-Oxoglutarate + CoA + NAD+ <=> Succinyl-CoA + CO2 + NADH + H+ (R08549, EC 1.2.1.105). Catalysed by dihydrolipoyl dehydrogenase: A4U64_02365, A4U64_04855; multifunctional 2-oxoglutarate metabolism enzyme: kgd.
* alpha-D-Glucose 6-phosphate <=> beta-D-Fructose 6-phosphate (R02740, EC 5.3.1.9). Catalysed by glucose-6-phosphate isomerase: A4U64_17800, A4U64_26605.
* L-Serine => Ammonia + Pyruvate. L-Serine <=> Pyruvate + Ammonia (R00220, EC 4.3.1.19). Catalysed by threonine dehydratase: A4U64_09565.
* D-Gluconic acid => 6-Phospho-D-gluconate. ATP + D-Gluconic acid <=> ADP + 6-Phospho-D-gluconate (R01737, EC 2.7.1.12). Catalysed by gluconokinase: A4U64_08020.
* Formaldehyde => Formate. 2 Formaldehyde + H2O <=> Formate + Methanol (R00614, EC 1.2.98.1). Catalysed by formaldehyde dismutase / methanol dehydrogenase: A4U64_06040.
* Formaldehyde => Formate. S-(Hydroxymethyl)glutathione + NAD+ <=> S-Formylglutathione + NADH + H+ (R06983, EC 1.1.1.284). Catalysed by S-(hydroxymethyl)glutathione dehydrogenase / alcohol dehydrogenase: A4U64_03245, A4U64_08845.
* Formamide => Formate + Ammonia. Formamide + H2O <=> Formate + Ammonia (R00524, EC 3.5.1.49). Catalysed by formamidase: A4U64_22005.
* Links beta-D-Glucose and D-Glucono-1,5-lactone. beta-D-Glucose + NAD+ <=> D-Glucono-1,5-lactone + NADH + H+ (R01520, EC 1.1.1.47). Catalysed by glucose 1-dehydrogenase: A4U64_00850.
* Links beta-D-Glucose and D-Glucono-1,5-lactone. beta-D-Glucose + NADP+ <=> D-Glucono-1,5-lactone + NADPH + H+ (R01521, EC 1.1.1.47). Catalysed by glucose 1-dehydrogenase: A4U64_00850.

Modules complete in this genome
* Serine biosynthesis, glycerate-3P => serine (M00020)
* Cysteine biosynthesis, serine => cysteine (M00021)
* Citrate cycle, first carbon oxidation, oxaloacetate => 2-oxoglutarate (M00010)
* Citrate cycle, second carbon oxidation, 2-oxoglutarate => oxaloacetate (M00011)
* Glyoxylate cycle (M00012)
* Glycolysis, core module involving three-carbon compounds (M00002)
* Pentose phosphate pathway (Pentose phosphate cycle) (M00004)
* PRPP biosynthesis, ribose-5P => PRPP (M00005)
* Pentose phosphate pathway, oxidative phase, glucose-6P => ribulose-5P (M00006)
* Glycolysis (Embden-Meyerhof pathway), glucose => pyruvate (M00001)
* Pentose phosphate pathway, non-oxidative phase, fructose-6P => ribose-5P (M00007)
* Entner-Doudoroff pathway, glucose-6P => glyceraldehyde-3P + pyruvate (M00008)
* Citrate cycle (TCA cycle, Krebs cycle) (M00009)
* Propanoyl-CoA metabolism, propanoyl-CoA => succinyl-CoA (M00741)
* Glycine cleavage system (M00621)
* Phosphate acetyltransferase-acetate kinase pathway, acetyl-CoA => acetate (M00579)
* CAM (Crassulacean acid metabolism), dark (M00168)
* Pyruvate oxidation, pyruvate => acetyl-CoA (M00307)
